AGORA2 Escherichia coli O104 H4 str Ec11 9450: Purine catabolism
Organism: Escherichia coli O104 H4 str Ec11 9450
17 reactions and 25 genes.

- 5-amino-1-(5-phospho-D-ribosyl)imidazole-4-carboxylate + H+ -> 5-amino-1-(5-phospho-D-ribosyl)imidazole + CO2 in the cytosol. 5aizc decarboxylase (EC 4.1.1.21), encoded by (MO3_RS04915 and MO3_RS04910) or MO3_RS04915 or MO3_RS04910.
- 5-Hydroxyisourate + H2O <-> 5-Hydroxy-2-oxo-4-ureido-2,5-dihydro-1H-imidazole-5-carboxylate + H+ in the cytosol. 5-Hydroxyisourate amidohydrolase, encoded by WP_000126556.1 or MO3_RS01425.
- Adenosine + H2O + H+ -> Inosine + Ammonium in the cytosol. Adenosine Deaminase (EC 3.5.4.4), encoded by MO3_RS22615 or WP_000567490.1.
- Inosine + phosphate <-> Hypoxanthine + alpha-D-Ribose 1-phosphate in the cytosol. Purine-Nucleoside Phosphorylase (Inosine) (EC 2.4.2.1, 2.4.2.15), encoded by MO3_RS07515 or MO3_RS18115 or (WP_000224877.1 or WP_000084573.1).
- Deoxyinosine + phosphate <-> 2-Deoxy-D-ribose 1-phosphate + Hypoxanthine in the cytosol. Purine-Nucleoside Phosphorylase (Deoxyinosine) (EC 2.4.2.1, 2.4.2.4), encoded by MO3_RS07515 or MO3_RS18115 or (WP_000224877.1 or WP_000084573.1).
- 2-deoxyadenosine + phosphate <-> 2-Deoxy-D-ribose 1-phosphate + Adenine in the cytosol. Purine-Nucleoside Phosphorylase (Deoxyadenosine) (EC 2.4.2.1), encoded by MO3_RS07515 or MO3_RS18115 or (WP_000084573.1 or WP_000224877.1).
- Deoxyguanosine + phosphate <-> 2-Deoxy-D-ribose 1-phosphate + Guanine in the cytosol. Purine-Nucleoside Phosphorylase (Deoxyguanosine) (EC 2.4.2.1, 2.4.2.4), encoded by MO3_RS07515 or MO3_RS18115 or (WP_000084573.1 or WP_000224877.1).
- Guanine + H2O + H+ -> Ammonium + Xanthine in the cytosol. Guanine Deaminase (EC 3.5.4.3), encoded by (WP_001295158.1 or MO3_RS15845) or (WP_000567490.1 or MO3_RS22615).
- Diphosphate + Xanthosine 5-phosphate <-> 5-Phospho-alpha-D-ribose 1-diphosphate + Xanthine in the cytosol. Xanthine phosphoribosyltransferase, reversible (EC 2.4.2.22, 2.4.2.8), encoded by MO3_RS06850 or MO3_RS06185 or WP_001291990.1.
- H2O + NAD+ + Xanthine -> H+ + NADH + Urate in the cytosol. Xanthine:NAD+ Oxidoreductase (EC 1.17.1.4), encoded by MO3_RS06060 or (MO3_RS15925 and MO3_RS15920 and MO3_RS15930).
- Guanosine + phosphate <-> Guanine + alpha-D-Ribose 1-phosphate in the cytosol. Purine-Nucleoside Phosphorylase (Guanosine) (EC 2.4.2.1, 2.4.2.15), encoded by MO3_RS07515 or MO3_RS18115 or (WP_000084573.1 or WP_000224877.1).
- Nebularine + phosphate <-> Purine + alpha-D-Ribose 1-phosphate in the cytosol. Purine nucleoside:orthophosphate ribosyltransferase, encoded by WP_000224877.1 or WP_000084573.1.
- Adenosine + H2O -> Adenine + D-ribose in the cytosol. adenosine hydrolase (EC 3.2.2.8), encoded by MO3_RS07305 or MO3_RS19265.
- Allantoin + H2O -> allantoate + H+ in the cytosol. allantoinase (EC 3.5.2.5), encoded by MO3_RS04965.
- H2O + IMP -> Inosine + phosphate in the cytosol. 5-Nucleotidase (IMP) (EC 3.1.3.5, 3.1.3.99), encoded by MO3_RS05120.
- NAD+ + (-)-Ureidoglycolate -> H+ + NADH + Oxalureate in the cytosol. ureidoglycolate dehydrogenase (EC 1.1.1.154), encoded by (WP_000703879.1 or MO3_RS04940) or (WP_000703879.1 or MO3_RS04940).
- NADP+ + (-)-Ureidoglycolate <-> H+ + NADPH + Oxalureate in the cytosol. (S)-urdglyc[c]:nad[c]P+ oxidoreductase (EC 1.1.1.154), encoded by (WP_000703879.1 or MO3_RS04940) or (WP_000703879.1 or MO3_RS04940).